Nucleotide interconversion in Propionibacterium jensenii DSM 20535
Subsystem of AGORA 1.03 Propionibacterium jensenii DSM 20535, a genome-scale metabolic model of Propionibacterium jensenii DSM 20535. It holds 46 reactions and 26 genes.

1. 2,3-Cyclic UMP 3-nucleotidohydrolase
   2,3-cyclic UMP(1-) + H2O → 3-UMP(2-) + H+  (cytosol)
   Genes: g.207245.CDS.939

2. 2,3-Cyclic CMP 3-nucleotidohydrolase
   2,3-Cyclic CMP + H2O → 3-cmp + H+  (cytosol)
   Genes: g.207245.CDS.939

3. 2,3-Cyclic AMP 3-nucleotidohydrolase
   2,3-Cyclic AMP + H2O → 3-AMP(2-) + H+  (cytosol)
   Genes: g.207245.CDS.939

4. 2,3-Cyclic GMP 3-nucleotidohydrolase
   2,3-Cyclic GMP + H2O → 3-GMP + H+  (cytosol)
   Genes: g.207245.CDS.939

5. deoxycytidine kinase
   ATP + Deoxycytidine ⇌ ADP + dCMP + H+  (cytosol)

6. Cytidylate Kinase (dCMP), EC 2.7.4.13, 2.7.4.14, 2.7.4.25
   ATP + dCMP ⇌ ADP + dCDP  (cytosol)
   Genes: g.207245.CDS.732

7. Nucleoside-Diphosphate Kinase (ATP:dCDP), EC 2.7.4.6
   ATP + dCDP ⇌ ADP + dCTP  (cytosol)
   Genes: g.207245.CDS.1813

8. dCTP deaminase, EC 3.5.4.13
   dCTP + H2O + H+ → dUTP + Ammonium  (cytosol)
   Genes: g.207245.CDS.1274

9. Nucleoside-Diphosphate Kinase (ATP:dUDP), EC 2.7.4.6
   ATP + dUDP ⇌ ADP + dUTP  (cytosol)
   Genes: g.207245.CDS.1813

10. Adenylate Kinase, EC 2.7.4.3
   AMP + ATP ⇌ 2 ADP  (cytosol)
   Genes: g.207245.CDS.485 or g.207245.CDS.2526

11. adenylate kinase (Inorganic triphosphate), EC 2.7.4.3
   AMP + triphosphate(5-) ⇌ ADP + Diphosphate  (cytosol)
   Genes: g.207245.CDS.485

12. Adenylate Cyclase, EC 4.6.1.1
   ATP → 3,5-cyclic AMP(1-) + Diphosphate  (cytosol)
   Genes: g.207245.CDS.2262 or g.207245.CDS.2262

13. 3, 5-Cyclic-Nucleotide Phosphodiesterase, EC 3.1.4.17, 3.1.4.53
   3,5-cyclic AMP(1-) + H2O → AMP + H+  (cytosol)
   Genes: g.207245.CDS.191

14. Adenosine Kinase, EC 2.7.1.20, 2.7.1.74
   Adenosine + ATP → ADP + AMP + H+  (cytosol)
   Genes: g.207245.CDS.1994

15. ADPribose Diphosphatase, EC 3.6.1.13
   ADPribose + H2O → AMP + 2 H+ + alpha-D-Ribose 5-phosphate  (cytosol)
   Genes: g.207245.CDS.2455

16. Adenylosuccinate Synthase, EC 6.3.4.4
   L-aspartate(1-) + GTP + IMP → N6-(1,2-Dicarboxyethyl)-AMP + GDP + 2 H+ + phosphate  (cytosol)
   Genes: g.207245.CDS.2305

17. 3, 5-Bisphosphate Nucleotidase, EC 3.1.3.7, 3.1.3.97
   H2O + adenosine 3,5-bismonophosphate(4-) → AMP + phosphate  (cytosol)
   Genes: unknown gene

18. Cytidylate Kinase (CMP), EC 2.7.4.14, 2.7.4.25
   ATP + CMP ⇌ ADP + CDP  (cytosol)
   Genes: g.207245.CDS.732

19. Nucleoside-Diphosphate Kinase (ATP:CDP), EC 2.7.4.6
   ATP + CDP ⇌ ADP + CTP  (cytosol)
   Genes: g.207245.CDS.1813

20. dCTP deaminase, EC 3.5.4.13
   CTP + H2O + H+ → Ammonium + UTP  (cytosol)
   Genes: g.207245.CDS.1274

21. CTP Synthase (NH3), EC 6.3.4.2
   ATP + Ammonium + UTP → ADP + CTP + 2 H+ + phosphate  (cytosol)
   Genes: g.207245.CDS.2329 or g.207245.CDS.86

22. Nucleoside-Diphosphate Kinase (ATP:UDP), EC 2.7.4.6
   ATP + UDP ⇌ ADP + UTP  (cytosol)
   Genes: g.207245.CDS.1813

23. Deoxyadenosine Deaminase, EC 3.5.4.4
   2-deoxyadenosine + H2O + H+ → Deoxyinosine + Ammonium  (cytosol)
   Genes: g.207245.CDS.1488 or g.207245.CDS.1523

24. Deoxyguanylate Kinase (dGMP:ATP), EC 2.7.4.12, 2.7.4.13, 2.7.4.8
   ATP + dGMP ⇌ ADP + dGDP  (cytosol)
   Genes: g.207245.CDS.833 or g.207245.CDS.833

25. Nucleoside-Diphosphate Kinase (ATP:dGDP), EC 2.7.4.6
   ATP + dGDP ⇌ ADP + dGTP  (cytosol)
   Genes: g.207245.CDS.1813

26. Deoxyuridine Phosphorylase, EC 2.4.2.1, 2.4.2.2, 2.4.2.3
   Deoxyuridine + phosphate ⇌ 2-Deoxy-D-ribose 1-phosphate + uracil  (cytosol)
   Genes: g.207245.CDS.1733

27. IMP Dehydrogenase, EC 1.1.1.205
   H2O + IMP + NAD+ → H+ + NADH + Xanthosine 5-phosphate  (cytosol)
   Genes: g.207245.CDS.1608 or g.207245.CDS.1149

28. GMP Synthase, EC 6.3.5.2
   ATP + L-glutamine + H2O + Xanthosine 5-phosphate → AMP + L-glutamate(1-) + GMP + 2 H+ + Diphosphate  (cytosol)
   Genes: g.207245.CDS.1426 or g.207245.CDS.642

29. Guanylate Kinase (GMP:ATP), EC 2.7.4.8
   ATP + GMP ⇌ ADP + GDP  (cytosol)
   Genes: g.207245.CDS.833 or g.207245.CDS.833

30. guanylate kinase (GMPdATP), EC 2.7.4.8
   dATP + GMP ⇌ dADP + GDP  (cytosol)
   Genes: g.207245.CDS.833

31. Nucleoside-Diphosphate Kinase (ATP:dADP), EC 2.7.4.6
   ATP + dADP ⇌ ADP + dATP  (cytosol)
   Genes: g.207245.CDS.1813

32. ATP:AMP Phosphotransferase Ec:2.7.4.11
   ATP + dAMP(2-) ⇌ ADP + dADP  (cytosol)
   Genes: g.207245.CDS.485 or g.207245.CDS.2526

33. Nucleoside-Diphosphate Kinase (ATP:GDP), EC 2.7.4.6
   ATP + GDP ⇌ ADP + GTP  (cytosol)
   Genes: g.207245.CDS.1813

34. 3, 5-Cyclic-Nucleotide Phosphodiesterase, EC 3.1.4.17, 3.1.4.35
   3,5-cyclic GMP(1-) + H2O → GMP + H+  (cytosol)
   Genes: g.207245.CDS.191

35. Purine-Nucleoside Phosphorylase (Adenosine), EC 2.4.2.1
   Adenosine + phosphate ⇌ Adenine + alpha-D-Ribose 1-phosphate  (cytosol)
   Genes: g.207245.CDS.1733

36. Purine-Nucleoside Phosphorylase (Xanthosine), EC 2.4.2.-, 2.4.2.1
   phosphate + xanthosine ⇌ alpha-D-Ribose 1-phosphate + Xanthine  (cytosol)
   Genes: g.207245.CDS.1733

37. ribonucleoside-triphosphate reductase (ATP), EC 1.17.4.2
   ATP + Reduced thioredoxin → dATP + H2O + Oxidized thioredoxin  (cytosol)
   Genes: unknown gene

38. ribonucleoside-triphosphate reductase (GTP), EC 1.17.4.2
   GTP + Reduced thioredoxin → dGTP + H2O + Oxidized thioredoxin  (cytosol)
   Genes: unknown gene

39. Thymidylate Synthase, EC 2.1.1.45
   dUMP + 5,10-Methylenetetrahydrofolate → 7,8-Dihydrofolate + dTMP  (cytosol)
   Genes: g.207245.CDS.1952

40. DTMP Kinase, EC 2.7.4.12, 2.7.4.13, 2.7.4.9
   ATP + dTMP → ADP + dTDP  (cytosol)
   Genes: g.207245.CDS.2272 or g.207245.CDS.147

41. Nucleoside-Diphosphate Kinase (ATP:dTDP), EC 2.7.4.6
   ATP + dTDP ⇌ ADP + dTTP  (cytosol)
   Genes: g.207245.CDS.1813

42. UMP Kinase, EC 2.7.4.14, 2.7.4.22, 2.7.4.4
   ATP + UMP ⇌ ADP + UDP  (cytosol)
   Genes: g.207245.CDS.193 or g.207245.CDS.485 or g.207245.CDS.833

43. ATP:dUMP Phosphotransferase
   ATP + dUMP ⇌ ADP + dUDP  (cytosol)
   Genes: g.207245.CDS.193 or g.207245.CDS.833

44. Guanosine Aminohydrolase, EC 3.5.4.15
   Guanosine + H2O + H+ ⇌ Ammonium + xanthosine  (cytosol)
   Genes: g.207245.CDS.1967

45. ITPcytidine 5-phosphotransferase
   Cytidine + ITP(3-) → CMP + H+ + IDP(3-)  (cytosol)
   Genes: g.207245.CDS.732

46. Nucleoside-Diphosphate Kinase (ATP:IDP), EC 2.7.4.6
   ATP + IDP(3-) ⇌ ADP + ITP(3-)  (cytosol)
   Genes: g.207245.CDS.1813

Genes: g.207245.CDS.939, g.207245.CDS.485, g.207245.CDS.2526, g.207245.CDS.2262, g.207245.CDS.1994, g.207245.CDS.2455, g.207245.CDS.2305, g.207245.CDS.2329, g.207245.CDS.86, g.207245.CDS.732, g.207245.CDS.1488, g.207245.CDS.1523, g.207245.CDS.1274, g.207245.CDS.833, g.207245.CDS.2272, g.207245.CDS.147, g.207245.CDS.1733, g.207245.CDS.1426, g.207245.CDS.642, g.207245.CDS.1608, g.207245.CDS.1149, g.207245.CDS.1813, g.207245.CDS.191, g.207245.CDS.1952, g.207245.CDS.193, g.207245.CDS.1967